Selenocompound metabolism in Staphylothermus hellenicus (strain DSM 12710 / JCM 10830 / BK20S6-10-b1 / P8)
Subsystem of Path2Models BMID000000140958, a genome-scale metabolic model of Staphylothermus hellenicus (strain DSM 12710 / JCM 10830 / BK20S6-10-b1 / P8). It holds 7 reactions and 7 genes.
The model assigns no subsystems; reactions are grouped by the KEGG pathway of their KEGG reaction, so a group may be only a fragment of its pathway. Arrows are two-way because the pipeline did not curate directions.

1. Hydrogen selenide:NADP+ oxidoreductase, EC 1.8.1.2, 1.8.1.9
   2 H(+) + 3 H2O + 3 NADP(+) + hydrogen selenide <=> 5 H(+) + selenous acid + 3 NADPH  (intracellular)
   Genes: SHELL_RS07565 [Shell_1537]

2. L-selenocysteine selenide-lyase (L-alanine-forming), EC 4.4.1.16
   H(+) + L-alanine zwitterion + an oxidized electron acceptor + hydrogen selenide <=> AH2 + L-selenocysteine zwitterion  (intracellular)
   Genes: SHELL_RS02110 [Shell_0422]

3. ATP:selenate adenylyltransferase, EC 2.7.7.4
   2 H(+) + selenic acid + ATP <=> 2 H(+) + diphosphate(3-) + adenosine 5'-phosphoselenate  (intracellular)
   Genes: sat [Shell_0468] or MetaCyc_GC4A_486_MONOMER or MetaCyc_GC4A_1707_MONOMER

4. Selenomethionine:tRNAMet ligase (AMP-forming), EC 6.1.1.10
   diphosphate(3-) + AMP + Sem-tRNA(Met) <=> L-selenomethionine + ATP + tRNA(Met)  (intracellular)
   Genes: metG [Shell_0933]

5. 5-methyltetrahydropteroyltri-L-glutamate:L-selenohomocysteine Se-methyltransferase, EC 2.1.1.13, 2.1.1.14
   5 H(+) + L-selenomethionine + tetrahydropteroyltri-L-glutamate(4-) <=> 5 H(+) + selenohomocysteine + 5-methyltetrahydropteroyltri-L-glutamate(4-)  (intracellular)
   Genes: SHELL_RS01925 [Shell_0387]

6. Se-methyl-L-selenocysteine methaneselenol-lyase (deaminating; pyruvate-forming), EC 4.4.1.16
   H2O + Se-methyl-L-selenocysteine zwitterion <=> NH4(+) + pyruvate + methylselenol  (intracellular)
   Genes: SHELL_RS02110 [Shell_0422]

7. methaneselenol:NADP+ oxidoreductase, EC 1.8.1.9
   2 H2O + 2 NADP(+) + methylselenol <=> 2 H(+) + Methylselenic acid + 2 NADPH  (intracellular)
   Genes: SHELL_RS07565 [Shell_1537]

Genes: SHELL_RS07565, metG, SHELL_RS02110, sat, MetaCyc_GC4A_486_MONOMER, MetaCyc_GC4A_1707_MONOMER, SHELL_RS01925